assimilatory sulfate reduction III in Ectocarpus
Subsystem of fwgem Ectocarpus sp6 SP, a genome-scale metabolic model of Ectocarpus. It holds 3 reactions and 9 genes.

- sulfate + ATP + H+ <=> adenosine 5'-phosphosulfate + diphosphate in the cytosol. ATP:sulfate adenylyltransferase, encoded by (Ecto_sp6_S_contig116_1759_1) or (Ecto_sp6_S_contig27_8240_1) or (Ecto_sp6_S_contig11_1349_1) or (Ecto_sp6_S_contig29_8623_1) or (Ecto_sp6_S_contig23_7274_1) or (Ecto_sp6_S_contig58_14410_1).
- adenosine 5'-phosphosulfate + a reduced thioredoxin => sulfite + AMP + an oxidized thioredoxin + 2 H+ in the cytosol. AMP,sulfite:thioredoxin-disulfide oxidoreductase (adenosine-5'-phosphosulfate-forming), encoded by Ecto_sp6_S_contig99_18822_1.
- sulfite + 3 NADPH + 5 H+ => hydrogen sulfide + 3 NADP+ + 3 H2O in the cytosol. hydrogen-sulfide:NADP+ oxidoreductase, encoded by (Ecto_sp6_S_contig26_7968_1) or (Ecto_sp6_S_contig4_11319_1).

Genes: Ecto_sp6_S_contig99_18822_1, Ecto_sp6_S_contig116_1759_1, Ecto_sp6_S_contig27_8240_1, Ecto_sp6_S_contig11_1349_1, Ecto_sp6_S_contig29_8623_1, Ecto_sp6_S_contig23_7274_1, Ecto_sp6_S_contig58_14410_1, Ecto_sp6_S_contig26_7968_1, Ecto_sp6_S_contig4_11319_1